818.0 (lanl/friendlyNets): Amino sugar and nucleotide sugar metabolism
Organism: Bacteroides thetaiotaomicron
14 reactions and 22 genes.
The model file names no subsystems; reactions are grouped by the subsystem or pathway that their identifiers have in BiGG, VMH, KEGG or MetaCyc, so a group may be only a fragment of its pathway.

1. N-acetylmuramate 6-phosphate hydro-lyase (N-acetyl-D-glucosamine 6-phosphate forming), EC 4.2.1.126
   MurNAc 6-phosphate + H2O ⇌ D-Lactate + H+ + N-Acetyl-D-glucosamine 6-phosphate  (cytosol)
   Genes: WP_048692708.1

2. N-Acetyl-D-glucosamine-6-phosphate amidohydrolase, EC 3.5.1.25
   N-Acetyl-D-glucosamine 6-phosphate + H2O ⇌ Acetate + D-Glucosamine phosphate  (cytosol)
   Genes: WP_117980048.1 or WP_048696318.1 or WP_055218154.1

3. D-glucosamine-6-phosphate aminohydrolase (ketol isomerizing), EC 3.5.99.6
   H2O + D-Glucosamine phosphate → NH3 + D-fructose-6-phosphate  (cytosol)
   Genes: FE838_RS07490 or FE838_RS14740 or WP_264435632.1 or FE838_RS07420

4. D-Glucosamine 1-phosphate 1,6-phosphomutase, EC 5.4.2.10
   D-Glucosamine1-phosphate ⇌ D-Glucosamine phosphate  (cytosol)
   Genes: WP_048694982.1

5. N-Acetyl-D-glucosamine 1-phosphate 1,6-phosphomutase, EC 5.4.2.3
   N-Acetyl-D-glucosamine 6-phosphate → N-Acetyl-D-glucosamine1-phosphate  (cytosol)

6. UTP:N-acetyl-alpha-D-glucosamine-1-phosphate uridylyltransferase, EC 2.7.7.23
   UTP + N-Acetyl-D-glucosamine1-phosphate → PPi + UDP-N-acetylglucosamine  (cytosol)

7. UDP-N-acetyl-D-glucosamine 2-epimerase, EC 3.2.1.183, 5.1.3.14
   H2O + UDP-N-acetylglucosamine → N-Acetyl-D-mannosamine + UDP  (cytosol)
   Genes: WP_048699153.1 or WP_048694305.1 or WP_008761437.1

8. phosphoenolpyruvate:N-acetyl-D-mannosamine C-(1-carboxyvinyl)transferase (phosphate-hydrolysing, 2-carboxy-2-oxoethyl-forming), EC 2.5.1.56, 4.1.3.19
   H2O + Phosphoenolpyruvate + N-Acetyl-D-mannosamine → Neu5Ac + Phosphate  (cytosol)
   Genes: FE838_RS22140

9. N-acetyl-D-glucosamine 2-epimerase, EC 2.7.1.59, 5.1.3.8
   N-Acetyl-D-glucosamine ⇌ N-Acetyl-D-mannosamine  (cytosol)
   Genes: WP_234131324.1 or FE838_RS07510 or WP_264435211.1 or WP_055228932.1

10. UDP-N-acetyl-D-glucosamine 2-epimerase, EC 5.1.3.14
   UDP-N-acetylglucosamine ⇌ UDP-N-acetyl-D-mannosamine  (cytosol)
   Genes: WP_048699153.1 or WP_048694305.1 or WP_008761437.1

11. UDP-N-acetyl-D-mannosamine:NAD+ 1-oxidoreductase, EC 1.1.1.-, 1.1.1.336
   UDP-N-acetyl-D-mannosamine + H2O + 2 NAD ⇌ UDP-N-acetyl-D-mannosaminouronate + 2 NADH + 3 H+  (cytosol)
   Genes: WP_048692405.1 or wecC

12. Phosphoenolpyruvate:UDP-N-acetyl-D-glucosamine 1-carboxyvinyl-transferase, EC 2.5.1.7
   UDP-N-acetylglucosamine + Phosphoenolpyruvate → Phosphate + UDP-N-acetylglucosamine enolpyruvate  (cytosol)
   Genes: WP_055229676.1

13. UDP-N-acetylmuramate:NADP+ oxidoreductase, EC 1.1.1.158, 1.3.1.98
   NADP + UDP-MurNAc ⇌ UDP-N-acetylglucosamine enolpyruvate + NADPH + H+  (cytosol)
   Genes: WP_055229344.1

14. chitobiose N-acetylglucosaminohydrolase, EC 3.2.1.52
   Chitobiose + H2O → 2 N-Acetyl-D-glucosamine  (cytosol)
   Genes: WP_008762546.1